One subsystem of 168 (SBRG/bigg_models), a genome-scale metabolic model of an organism or community that the file does not name: 3 reactions and 3 genes.

- NAD+ + Piperideine + 2 H2O -> NADH + H+ + 5-Aminopentanoate in the cytosol. Piperideine dehydrogenase (EC 1.5.1), encoded by UTI89_C3556.
- NAD+ + H2O + 5-Oxopentanoate <-> 2 H+ + NADH + Glutarate in the cytosol. Glutarate-semialdehyde:NAD+ oxidoreductase (EC 1.2.1.20), encoded by UTI89_C3016.
- CoA + Glutarate + ATP -> ADP + Glutaryl-CoA + Phosphate in the cytosol. Glutaryl-CoA synthetase (EC 6.2.1.6), encoded by UTI89_C0724.

Subsystem: Lysine Metabolism